One subsystem of 66370.0 (lanl/friendlyNets), a genome-scale metabolic model of Streptomyces flaveus: 6 reactions and 6 genes.
The model file names no subsystems; reactions are grouped by the subsystem or pathway that their identifiers have in BiGG, VMH, KEGG or MetaCyc, so a group may be only a fragment of its pathway.

1. rxn45425_c0, EC 4.1.99.22
   A(H2) + S-Adenosyl-L-methionine + GTP <-> 5'-Deoxyadenosine + an oxidized electron carrier + (8S)-3',8-cyclo-7,8-dihydroguanosine 5'-triphosphate + L-Methionine + H+  (cytosol)
   Genes: GGK86924.1

2. rxn45996_c0, EC 4.6.1.17
   H2O + (8S)-3',8-cyclo-7,8-dihydroguanosine 5'-triphosphate <-> PPi + 8-amino-2,12,12-trihydroxy-4,4a,5a,6,9,10,11,11a,12,12a-decahydro-[1,3,2]dioxaphosphinino[4',5':5,6]pyrano[3,2-g]pteridine 2-oxide  (cytosol)
   Genes: GGL09809.1

3. rxn41896_c0, EC 2.8.1.12
   8-amino-2,12,12-trihydroxy-4,4a,5a,6,9,10,11,11a,12,12a-decahydro-[1,3,2]dioxaphosphinino[4',5':5,6]pyrano[3,2-g]pteridine 2-oxide + 2 Thiocarboxylated-MPT-synthases + H2O <-> Molybdopterin + 2 C-terminal Gly-Gly residue + 4 H+  (cytosol)
   Genes: GGK53196.1

4. thiocarboxylated molybdopterin synthase:cyclic pyranopterin monophosphate sulfurtransferase, EC 2.8.1.12
   2 MPT-Synthases + Molybdopterin -> H2O + 8-amino-2,12,12-trihydroxy-4,4a,5a,6,9,10,11,11a,12,12a-decahydro-[1,3,2]dioxaphosphinino[4',5':5,6]pyrano[3,2-g]pteridine 2-oxide + 2 Thiocarboxylated-MPT-synthases  (cytosol)
   Genes: GGK53196.1

5. ATP:molybdopterin adenylyltransferase, EC 2.7.7.75
   ATP + Molybdopterin <-> PPi + 5'-O-{[({[(5aR,8R,9aR)-2-amino-4-oxo-6-sulfanyl-7-sulfido-3,5,5a,8,9a,10-hexahydro-4H-pyrano[3,2-g]pteridin-8-yl]methoxy}phosphinato)oxy]phosphinato}adenosine  (cytosol)
   Genes: GGL09800.1

6. adenylyl-molybdopterin:molybdate molybdate transferase (AMP-forming), EC 2.10.1.1
   Molybdate + 5'-O-{[({[(5aR,8R,9aR)-2-amino-4-oxo-6-sulfanyl-7-sulfido-3,5,5a,8,9a,10-hexahydro-4H-pyrano[3,2-g]pteridin-8-yl]methoxy}phosphinato)oxy]phosphinato}adenosine + H+ -> Mo-molybdopterin + H2O + AMP  (cytosol)
   Genes: GGK64031.1 or GGL09812.1

Genes: GGK53196.1, GGK86924.1, GGL09809.1, GGK64031.1, GGL09812.1, GGL09800.1

Subsystem: molybdenum cofactor biosynthesis